One subsystem of Bacteroides ovatus ATCC 8483 (cgj-tang/MAMBO_MCMC_run), a genome-scale metabolic model of Bacteroides ovatus ATCC 8483: 59 reactions and 31 genes.
The model file names no subsystems; reactions are grouped by the subsystem or pathway that their identifiers have in BiGG, VMH, KEGG or MetaCyc, so a group may be only a fragment of its pathway.

1. adenylate kinase, EC 2.7.4.3
   AMP + ATP ⇌ 2 ADP  (cytosol)
   Genes: 411476.11.peg.4443

2. adentylate kinase (GTP), EC 2.7.4.3
   AMP + GTP ⇌ ADP + GDP  (cytosol)
   Genes: 411476.11.peg.4443

3. adenylate cyclase, EC 4.6.1.1
   ATP → 3',5'-cyclic AMP(1-) + Diphosphate  (cytosol)
   Genes: 0000000.0.peg.1543

4. ADPribose diphosphatase, EC 3.6.1.13
   ADPribose + H2O → AMP + 2 H+ + alpha-D-Ribose 5-phosphate  (cytosol)
   Genes: 0000000.0.peg.3902

5. AMP nucleosidase, EC 3.2.2.4
   AMP + H2O → Adenine + alpha-D-Ribose 5-phosphate  (cytosol)
   Genes: 0000000.0.peg.326

6. adenine phosphoribosyltransferase, EC 2.4.2.7
   Adenine + 5-Phospho-alpha-D-ribose 1-diphosphate → AMP + Diphosphate  (cytosol)
   Genes: 0000000.0.peg.989

7. purine-nucleoside phosphorylase (Adenosine), EC 3.4.2.1
   Adenosine + phosphate ⇌ Adenine + alpha-D-Ribose 1-phosphate  (cytosol)
   Genes: 0000000.0.peg.2478 or 0000000.0.peg.4543

8. purine-nucleoside phosphorylase (Deoxyadenosine), EC 3.4.2.1
   2-deoxyadenosine + phosphate ⇌ 2-Deoxy-D-ribose 1-phosphate + Adenine  (cytosol)
   Genes: 0000000.0.peg.2478 or 0000000.0.peg.4543

9. deoxyuridine phosphorylase, EC 2.4.2.1, 2.4.2.2, 2.4.2.3
   Deoxyuridine + phosphate ⇌ 2-Deoxy-D-ribose 1-phosphate + uracil  (cytosol)
   Genes: 0000000.0.peg.2478 or 0000000.0.peg.4543

10. purine-nucleoside phosphorylase (Deoxyguanosine), EC 3.4.2.1
   Deoxyguanosine + phosphate ⇌ 2-Deoxy-D-ribose 1-phosphate + Guanine  (cytosol)
   Genes: 0000000.0.peg.2478 or 0000000.0.peg.4543

11. purine-nucleoside phosphorylase (Deoxyinosine), EC 3.4.2.1
   Deoxyinosine + phosphate ⇌ 2-Deoxy-D-ribose 1-phosphate + Hypoxanthine  (cytosol)
   Genes: 0000000.0.peg.2478 or 0000000.0.peg.4543

12. hypoxanthine phosphoribosyltransferase (Hypoxanthine), EC 2.4.2.8
   Hypoxanthine + 5-Phospho-alpha-D-ribose 1-diphosphate → IMP + Diphosphate  (cytosol)
   Genes: 0000000.0.peg.4442

13. 5'-nucleotidase (IMP), EC 3.1.3.5
   H2O + IMP → Inosine + phosphate  (cytosol)
   Genes: 0000000.0.peg.1849 or (0000000.0.peg.538 and 0000000.0.peg.539)

14. purine-nucleoside phosphorylase (Inosine), EC 3.4.2.1
   Inosine + phosphate ⇌ Hypoxanthine + alpha-D-Ribose 1-phosphate  (cytosol)
   Genes: 0000000.0.peg.2478 or 0000000.0.peg.4543

15. purine-nucleoside phosphorylase (Guanosine), EC 3.4.2.1
   Guanosine + phosphate ⇌ Guanine + alpha-D-Ribose 1-phosphate  (cytosol)
   Genes: 0000000.0.peg.2478 or 0000000.0.peg.4543

16. guanine phosphoribosyltransferase, EC 2.4.2.8
   Guanine + 5-Phospho-alpha-D-ribose 1-diphosphate → GMP + Diphosphate  (cytosol)
   Genes: 0000000.0.peg.4442

17. guanylate kinase (GMP:ATP), EC 2.7.4.8
   ATP + GMP ⇌ ADP + GDP  (cytosol)
   Genes: 0000000.0.peg.1049

18. 5'-nucleotidase (GMP), EC 3.1.3.5
   GMP + H2O → Guanosine + phosphate  (cytosol)
   Genes: 0000000.0.peg.1849 or (0000000.0.peg.538 and 0000000.0.peg.539)

19. purine-nucleoside phosphorylase (Xanthosine), EC 3.4.2.1
   phosphate + xanthosine ⇌ alpha-D-Ribose 1-phosphate + Xanthine  (cytosol)
   Genes: 0000000.0.peg.2478 or 0000000.0.peg.4543

20. xanthine phosphoribosyltransferase, EC 2.4.2.22, 2.4.2.8
   5-Phospho-alpha-D-ribose 1-diphosphate + Xanthine → Diphosphate + Xanthosine 5'-phosphate  (cytosol)
   Genes: 0000000.0.peg.1642 or 0000000.0.peg.4442

21. 5'-nucleotidase (XMP), EC 3.1.3.5
   H2O + Xanthosine 5'-phosphate → phosphate + xanthosine  (cytosol)
   Genes: 0000000.0.peg.1849 or (0000000.0.peg.538 and 0000000.0.peg.539)

22. uracil phosphoribosyltransferase, EC 2.4.2.9
   5-Phospho-alpha-D-ribose 1-diphosphate + uracil → Diphosphate + UMP  (cytosol)
   Genes: 0000000.0.peg.732

23. 5'-nucleotidase (UMP), EC 3.1.3.5
   H2O + UMP → phosphate + Uridine  (cytosol)
   Genes: 0000000.0.peg.1849 or (0000000.0.peg.538 and 0000000.0.peg.539)

24. uridine kinase (ATP:Uridine), EC 2.7.1.48
   ATP + Uridine → ADP + H+ + UMP  (cytosol)
   Genes: 0000000.0.peg.1139 or 0000000.0.peg.574

25. UMP kinase, EC 2.7.4.14, 2.7.4.22, 2.7.4.4
   ATP + UMP ⇌ ADP + UDP  (cytosol)
   Genes: 411476.11.peg.2602

26. uridine kinase (GTP:Uridine), EC 2.7.1.48
   GTP + Uridine → GDP + H+ + UMP  (cytosol)
   Genes: 0000000.0.peg.1139 or 0000000.0.peg.574

27. cytidylate kinase (CMP), EC 2.7.4.14, 2.7.4.25
   ATP + CMP ⇌ ADP + CDP  (cytosol)
   Genes: 0000000.0.peg.1878 or 0000000.0.peg.2758

28. nucleoside-diphosphate kinase (ATP:CDP), EC 3.6.1.6
   ATP + CDP ⇌ ADP + CTP  (cytosol)
   Genes: 0000000.0.peg.1409

29. ribonucleoside-triphosphate reductase (CTP), EC 1.17.4.2
   CTP + Reduced thioredoxin → dCTP + H2O + Oxidized thioredoxin  (cytosol)
   Genes: 0000000.0.peg.1032 or 0000000.0.peg.1260

30. nucleoside-diphosphate kinase (ATP:dCDP), EC 2.7.4.6
   ATP + dCDP ⇌ ADP + dCTP  (cytosol)
   Genes: 0000000.0.peg.1409

31. cytidylate kinase (dCMP), EC 2.7.4.14
   ATP + dCMP ⇌ ADP + dCDP  (cytosol)
   Genes: 0000000.0.peg.1878 or 0000000.0.peg.2758

32. deoxyguanylate kinase (dGMP:ATP), EC 1.14.99.25
   ATP + dGMP ⇌ ADP + dGDP  (cytosol)
   Genes: 0000000.0.peg.1049

33. Nucleoside-diphosphate kinase (ATP:dGDP), EC 2.7.4.6
   ATP + dGDP ⇌ ADP + dGTP  (cytosol)
   Genes: 0000000.0.peg.1409

34. Nucleoside triphosphate tripolyhydrolase, EC 3.1.5.1
   dGTP + H2O → Deoxyguanosine + triphosphate(5-)  (cytosol)
   Genes: 0000000.0.peg.2051 or 0000000.0.peg.4293

35. nucleoside-diphosphate kinase (ATP:GDP), EC 3.4.13.3
   ATP + GDP ⇌ ADP + GTP  (cytosol)
   Genes: 0000000.0.peg.1409

36. nucleoside-diphosphate kinase (ATP:UDP), EC 3.6.1.6
   ATP + UDP ⇌ ADP + UTP  (cytosol)
   Genes: 411476.11.peg.1409

37. ribonucleoside-triphosphate reductase (UTP), EC 1.17.4.2
   Reduced thioredoxin + UTP → dUTP + H2O + Oxidized thioredoxin  (cytosol)
   Genes: 0000000.0.peg.1032 or 0000000.0.peg.1260

38. dUTP diphosphatase, EC 3.6.1.-, 3.6.1.23, 3.6.1.9
   dUTP + H2O → dUMP + H+ + Diphosphate  (cytosol)
   Genes: 0000000.0.peg.2050

39. 5'-nucleotidase (dUMP), EC 3.1.3.5
   dUMP + H2O → Deoxyuridine + phosphate  (cytosol)
   Genes: 0000000.0.peg.1849 or 0000000.0.peg.4091 or (0000000.0.peg.538 and 0000000.0.peg.539)

40. deoxyuridine kinase (ATP:Deoxyuridine), EC 2.7.1.21
   ATP + Deoxyuridine → ADP + dUMP + H+  (cytosol)
   Genes: 0000000.0.peg.2571

41. thymidylate synthase, EC 2.1.1.45
   dUMP + 5,10-Methylenetetrahydrofolate → 7,8-Dihydrofolate + dTMP  (cytosol)
   Genes: 0000000.0.peg.1900

42. dTMP kinase, EC 1.4.3.3
   ATP + dTMP → ADP + dTDP  (cytosol)

43. nucleoside-diphosphate kinase (ATP:dTDP), EC 3.6.1.6
   ATP + dTDP ⇌ ADP + dTTP  (cytosol)
   Genes: 0000000.0.peg.1409

44. 5'-nucleotidase (dTMP), EC 3.1.3.5
   dTMP + H2O → phosphate + Thymidine  (cytosol)
   Genes: 0000000.0.peg.1849 or (0000000.0.peg.538 and 0000000.0.peg.539)

45. thymidine kinase (ATP:thymidine), EC 2.7.1.145, 2.7.1.21
   ATP + Thymidine → ADP + dTMP + H+  (cytosol)
   Genes: 0000000.0.peg.2571

46. Nucleoside-diphosphate kinase (ATP:dUDP), EC 2.7.4.6
   ATP + dUDP ⇌ ADP + dUTP  (cytosol)
   Genes: 0000000.0.peg.1409

47. Nucleoside-diphosphate kinase (ATP:dADP), EC 2.7.4.6
   ATP + dADP ⇌ ADP + dATP  (cytosol)
   Genes: 0000000.0.peg.1409

48. nicotinate-nucleotide adenylyltransferase, EC 2.7.7.18
   ATP + H+ + Nicotinate D-ribonucleotide → Deamino-NAD+ + Diphosphate  (cytosol)
   Genes: 0000000.0.peg.1050

49. 5'-nucleotidase (dCMP), EC 3.1.3.5
   dCMP + H2O → Deoxycytidine + phosphate  (cytosol)
   Genes: 0000000.0.peg.1849 or (0000000.0.peg.538 and 0000000.0.peg.539)

50. deoxycytidine deaminase, EC 3.5.4.14
   Deoxycytidine + H2O + H+ → Deoxyuridine + Ammonium  (cytosol)
   Genes: 0000000.0.peg.3646

51. 5'-nucleotidase (CMP), EC 3.1.3.5
   CMP + H2O → Cytidine + phosphate  (cytosol)
   Genes: 0000000.0.peg.1849 or (0000000.0.peg.538 and 0000000.0.peg.539)

52. cytidine deaminase, EC 3.5.4.5
   Cytidine + H2O + H+ → Ammonium + Uridine  (cytosol)
   Genes: 0000000.0.peg.3646

53. ATPcytidine 5-phosphotransferase, EC 2.7.1.213, 2.7.1.48
   ATP + Cytidine → ADP + CMP + H+  (cytosol)
   Genes: 0000000.0.peg.1139 or 0000000.0.peg.574

54. cytidine kinase (GTP), EC 2.7.1.48
   Cytidine + GTP → CMP + GDP + H+  (cytosol)
   Genes: 0000000.0.peg.1139 or 0000000.0.peg.574

55. 5'-nucleotidase (dAMP), EC 3.1.3.5
   dAMP(2-) + H2O → 2-deoxyadenosine + phosphate  (cytosol)
   Genes: 0000000.0.peg.1849 or (0000000.0.peg.538 and 0000000.0.peg.539)

56. 5'-nucleotidase (AMP), EC 3.1.3.5
   AMP + H2O → Adenosine + phosphate  (cytosol)
   Genes: 0000000.0.peg.1849 or (0000000.0.peg.538 and 0000000.0.peg.539)

57. 5'-nucleotidase (dGMP), EC 3.1.3.5
   dGMP + H2O → Deoxyguanosine + phosphate  (cytosol)
   Genes: 0000000.0.peg.1849 or (0000000.0.peg.538 and 0000000.0.peg.539)

58. ribonucleoside-triphosphate reductase (ATP), EC 1.17.4.2
   ATP + Reduced thioredoxin → dATP + H2O + Oxidized thioredoxin  (cytosol)
   Genes: 0000000.0.peg.1032 or 0000000.0.peg.1260

59. ribonucleoside-triphosphate reductase (GTP), EC 1.17.4.2
   GTP + Reduced thioredoxin → dGTP + H2O + Oxidized thioredoxin  (cytosol)
   Genes: 0000000.0.peg.1032 or 0000000.0.peg.1260

Genes: 411476.11.peg.4443, 0000000.0.peg.1543, 0000000.0.peg.3902, 0000000.0.peg.989, 0000000.0.peg.326, 0000000.0.peg.3646, 0000000.0.peg.1139, 0000000.0.peg.574, 0000000.0.peg.1878, 0000000.0.peg.2758, 0000000.0.peg.1049, 0000000.0.peg.2571, 0000000.0.peg.2478, 0000000.0.peg.4543, 0000000.0.peg.2050, 0000000.0.peg.4442, 0000000.0.peg.1409, 411476.11.peg.1409, 0000000.0.peg.1050, 0000000.0.peg.1849, 0000000.0.peg.4091, 0000000.0.peg.538, 0000000.0.peg.539, 0000000.0.peg.2051, 0000000.0.peg.4293, 0000000.0.peg.1032, 0000000.0.peg.1260, 0000000.0.peg.1900, 411476.11.peg.2602, 0000000.0.peg.732, 0000000.0.peg.1642

Subsystem: Nucleotide Salvage Pathway